Pathway: Nitrotoluene degradation - Pseudoalteromonas sp. PS1M3
KEGG pathway psps00633
Organism: Pseudoalteromonas sp. PS1M3 (Prokaryotes > Bacteria > other Gammaproteobacteria > Pseudoalteromonas)
The steps and any description are KEGG's general ones. This genome's genes are matched to them by orthology.
Only part of this genome's gene assignments is listed here.
Class: Metabolism > Xenobiotics biodegradation and metabolism

## Reactions
- Trinitrotoluene => 4-Hydroxylamino-2,6-dinitrotoluene. Trinitrotoluene + 2 NADPH + 2 H+ <=> 4-Hydroxylamino-2,6-dinitrotoluene + 2 NADP+ + H2O (R08014, EC 1.-.-.-). Catalysed by N-ethylmaleimide reductase: sye4 (PS1M3_11840).
- Trinitrotoluene => 4-Hydroxylamino-2,6-dinitrotoluene. Trinitrotoluene + 2 NADH + 2 H+ <=> 4-Hydroxylamino-2,6-dinitrotoluene + 2 NAD+ + H2O (R08017, EC 1.-.-.-). Catalysed by N-ethylmaleimide reductase: sye4.
- Trinitrotoluene => 2-Hydroxylamino-4,6-dinitrotoluene. Trinitrotoluene + 2 NADH + 2 H+ <=> 2-Hydroxylamino-4,6-dinitrotoluene + 2 NAD+ + H2O (R08042, EC 1.-.-.-). Catalysed by N-ethylmaleimide reductase: sye4.
